One subsystem of AGORA2 Salmonella enterica subsp enterica serovar Agona str 03 O 05, a genome-scale metabolic model of Salmonella enterica subsp enterica serovar Agona str 03 O 05, version 2.01: 84 reactions and 68 genes.

1. 2,3-Cyclic UMP 3-nucleotidohydrolase, EC 3.1.4.16
   2,3-cyclic UMP(1-) + H2O -> 3-UMP(2-) + H+  (cytosol)
   Genes: SA03_RS27325 or WP_000589380.1

2. 2,3-Cyclic CMP 3-nucleotidohydrolase, EC 3.1.4.16
   2,3-Cyclic CMP + H2O -> 3-cmp + H+  (cytosol)
   Genes: WP_000589380.1 or SA03_RS27325

3. 2,3-Cyclic AMP 3-nucleotidohydrolase, EC 3.1.4.16
   2,3-Cyclic AMP + H2O -> 3-AMP(2-) + H+  (cytosol)
   Genes: WP_000589380.1 or SA03_RS27325

4. 2,3-Cyclic GMP 3-nucleotidohydrolase, EC 3.1.4.16
   2,3-Cyclic GMP + H2O -> 3-GMP + H+  (cytosol)
   Genes: WP_000589380.1 or SA03_RS27325

5. Adenylate Kinase, EC 2.7.4.3
   AMP + ATP <-> 2 ADP  (cytosol)
   Genes: 1265636.3.1977_17.peg

6. adenylate kinase (Inorganic triphosphate), EC 2.7.4.3
   AMP + triphosphate(5-) <-> ADP + Diphosphate  (cytosol)
   Genes: WP_001220237.1 or SA03_RS16105

7. Adentylate Kinase (GTP), EC 2.7.4.10, 2.7.4.4
   AMP + GTP <-> ADP + GDP  (cytosol)
   Genes: 1265636.3.1977_17.peg

8. Adenylate Cyclase, EC 4.6.1.1
   ATP -> 3,5-cyclic AMP(1-) + Diphosphate  (cytosol)
   Genes: (SA03_RS26395 or WP_000281716.1 or SA03_RS10195) or (WP_000281716.1 or SA03_RS26395 or SA03_RS10195)

9. 3, 5-Cyclic-Nucleotide Phosphodiesterase, EC 3.1.4.17, 3.1.4.53
   3,5-cyclic AMP(1-) + H2O -> AMP + H+  (cytosol)
   Genes: SA03_RS24360

10. ADPribose Diphosphatase, EC 3.6.1.13
   ADPribose + H2O -> AMP + 2 H+ + alpha-D-Ribose 5-phosphate  (cytosol)
   Genes: SA03_RS24370

11. AMP nucleosidase, EC 3.2.2.4
   AMP + H2O -> Adenine + alpha-D-Ribose 5-phosphate  (cytosol)
   Genes: SA03_RS21100 or WP_000428200.1

12. Purine-Nucleoside Phosphorylase (Adenosine), EC 2.4.2.1
   Adenosine + phosphate <-> Adenine + alpha-D-Ribose 1-phosphate  (cytosol)
   Genes: SA03_RS23570 or SA03_RS18390 or (WP_000224864.1 or WP_001119748.1)

13. Purine-Nucleoside Phosphorylase (Xanthosine), EC 2.4.2.-, 2.4.2.1
   phosphate + xanthosine <-> alpha-D-Ribose 1-phosphate + Xanthine  (cytosol)
   Genes: SA03_RS23570 or SA03_RS18390 or (WP_000224864.1 or WP_001119748.1)

14. Ap4A hydrolase, EC 3.6.1.41
   P(1),P(4)-bis(5-adenosyl) tetraphosphate(4-) + H2O -> 2 ADP + 2 H+  (cytosol)
   Genes: SA03_RS08870

15. 3, 5-Bisphosphate Nucleotidase, EC 3.1.3.7, 3.1.3.97
   H2O + adenosine 3,5-bismonophosphate(4-) -> AMP + phosphate  (cytosol)
   Genes: SA03_RS27320 or WP_001241923.1

16. 3,5-Cyclic-nucleotide 5-nucleotidohydrolase
   3,5-Cyclic nucleotide + H2O <-> Nucleoside 5-phosphate  (cytosol)
   Genes: SA03_RS24360

17. ATPcytidine 5-Phosphotransferase, EC 2.7.1.213, 2.7.1.48
   ATP + Cytidine -> ADP + CMP + H+  (cytosol)
   Genes: SA03_RS20495 or WP_000132082.1 or (SA03_RS07980 or WP_000806795.1)

18. cytidine kinase (GTP), EC 2.7.1.213, 2.7.1.48
   Cytidine + GTP -> CMP + GDP + H+  (cytosol)
   Genes: SA03_RS20495 or WP_000132082.1 or (SA03_RS07980 or WP_000806795.1)

19. Cytidylate Kinase (CMP), EC 2.7.4.14, 2.7.4.25
   ATP + CMP <-> ADP + CDP  (cytosol)
   Genes: SA03_RS18910 or WP_000125007.1

20. adenylate kinase (CTP)
   AMP + CTP <-> ADP + CDP  (cytosol)
   Genes: 1265636.3.1977_17.peg

21. Nucleoside-Diphosphate Kinase (ATP:CDP), EC 2.7.4.6
   ATP + CDP <-> ADP + CTP  (cytosol)
   Genes: SA03_RS24790 or WP_000963846.1

22. dCTP deaminase, EC 3.5.4.13
   CTP + H2O + H+ -> Ammonium + UTP  (cytosol)
   Genes: WP_001234783.1 or SA03_RS20500

23. CTP Synthase (NH3), EC 6.3.4.2
   ATP + Ammonium + UTP -> ADP + CTP + 2 H+ + phosphate  (cytosol)
   Genes: SA03_RS07825 or (SA03_RS11615 or WP_000207646.1)

24. ribonucleoside-triphosphate reductase (CTP), EC 1.17.4.2
   CTP + Reduced thioredoxin -> dCTP + H2O + Oxidized thioredoxin  (cytosol)
   Genes: SA03_RS27085

25. adenylate kinase (dCTP)
   AMP + dCTP <-> ADP + dCDP  (cytosol)
   Genes: 1265636.3.1977_17.peg

26. Cytidylate Kinase (dCMP), EC 2.7.4.13, 2.7.4.14, 2.7.4.25
   ATP + dCMP <-> ADP + dCDP  (cytosol)
   Genes: WP_000125007.1 or SA03_RS18910

27. Nucleoside-Diphosphate Kinase (ATP:dCDP), EC 2.7.4.6
   ATP + dCDP <-> ADP + dCTP  (cytosol)
   Genes: SA03_RS24790 or WP_000963846.1

28. dCTP deaminase, EC 3.5.4.13
   dCTP + H2O + H+ -> dUTP + Ammonium  (cytosol)
   Genes: WP_001234783.1 or SA03_RS20500

29. adenylate kinase (dUTP)
   AMP + dUTP <-> ADP + dUDP  (cytosol)
   Genes: 1265636.3.1977_17.peg

30. Nucleoside-Diphosphate Kinase (ATP:dUDP), EC 2.7.4.6
   ATP + dUDP <-> ADP + dUTP  (cytosol)
   Genes: SA03_RS24790 or WP_000963846.1

31. ATP:dUMP Phosphotransferase, EC 3.2.1.18
   ATP + dUMP <-> ADP + dUDP  (cytosol)
   Genes: SA03_RS15175 or WP_000046966.1

32. UTPcytidine 5-phosphotransferase, EC 2.7.1.48
   Cytidine + UTP -> CMP + H+ + UDP  (cytosol)
   Genes: SA03_RS20495 or WP_000132082.1 or (WP_000806795.1 or SA03_RS07980)

33. Nucleoside-Diphosphate Kinase (ATP:UDP), EC 2.7.4.6
   ATP + UDP <-> ADP + UTP  (cytosol)
   Genes: 1265636.3.3928_16.peg

34. ribonucleoside-triphosphate reductase (UTP), EC 1.17.4.2
   Reduced thioredoxin + UTP -> dUTP + H2O + Oxidized thioredoxin  (cytosol)
   Genes: SA03_RS27085

35. Uridine triphosphate:AMP phosphotransferase, EC 2.7.4.10
   AMP + UTP <-> ADP + UDP  (cytosol)
   Genes: 1265636.3.1977_17.peg

36. Ribonucleoside-Diphosphate Reductase (CDP), EC 1.17.4.1
   CDP + Reduced thioredoxin -> dCDP + H2O + Oxidized thioredoxin  (cytosol)
   Genes: SA03_RS25060 or (SA03_RS10460 and SA03_RS10455 and SA03_RS10465) or SA03_RS25055

37. Deoxyguanylate Kinase (dGMP:ATP), EC 2.7.4.12, 2.7.4.13, 2.7.4.8
   ATP + dGMP <-> ADP + dGDP  (cytosol)
   Genes: (WP_000046966.1 or SA03_RS15175) or (SA03_RS15175 or WP_000046966.1)

38. adenylate kinase (dGTP)
   AMP + dGTP <-> ADP + dGDP  (cytosol)
   Genes: 1265636.3.1977_17.peg

39. Nucleoside-Diphosphate Kinase (ATP:dGDP), EC 2.7.4.6
   ATP + dGDP <-> ADP + dGTP  (cytosol)
   Genes: SA03_RS24790 or WP_000963846.1

40. Deoxyuridine Kinase (ATP:Deoxyuridine), EC 2.7.1.145, 2.7.1.21
   ATP + Deoxyuridine -> ADP + dUMP + H+  (cytosol)
   Genes: (SA03_RS18135 or WP_000068097.1) or WP_001173663.1

41. Thymidylate Synthase, EC 2.1.1.45
   dUMP + 5,10-Methylenetetrahydrofolate -> 7,8-Dihydrofolate + dTMP  (cytosol)
   Genes: 1265636.3.201_20.peg

42. DTMP Kinase, EC 2.7.4.12, 2.7.4.13, 2.7.4.9
   ATP + dTMP -> ADP + dTDP  (cytosol)
   Genes: SA03_RS19985 or WP_000535396.1

43. adenylate kinase (dTTP)
   AMP + dTTP <-> ADP + dTDP  (cytosol)
   Genes: 1265636.3.1977_17.peg

44. Nucleoside-Diphosphate Kinase (ATP:dTDP), EC 2.7.4.6
   ATP + dTDP <-> ADP + dTTP  (cytosol)
   Genes: SA03_RS24790 or WP_000963846.1

45. Deoxyuridine Phosphorylase, EC 2.4.2.1, 2.4.2.2, 2.4.2.3, 2.4.2.4
   Deoxyuridine + phosphate <-> 2-Deoxy-D-ribose 1-phosphate + uracil  (cytosol)
   Genes: SA03_RS23570 or (WP_001119748.1 or WP_000224864.1)

46. guanosine-5-triphosphate,3-diphosphate diphosphatase, EC 3.6.1.40
   Guanosine 3-diphosphate 5-triphosphate + H2O -> H+ + phosphate + Guanosine 3,5-bis(diphosphate)  (cytosol)
   Genes: WP_001089447.1 or SA03_RS10300

47. guanosine-3,5-bis(diphosphate) 3-diphosphatase, EC 3.1.7.2
   H2O + Guanosine 3,5-bis(diphosphate) -> GDP + Diphosphate  (cytosol)
   Genes: SA03_RS15165 or SA03_RS07880

48. Inosine hydrolase, EC 3.2.2.8
   H2O + Inosine -> Hypoxanthine + D-ribose  (cytosol)
   Genes: SA03_RS23960

49. Nucleoside-Diphosphate Kinase (ATP:GDP), EC 2.7.4.6
   ATP + GDP <-> ADP + GTP  (cytosol)
   Genes: SA03_RS24790 or WP_000963846.1

50. Nucleoside-Diphosphate Kinase (ATP:DIDP), EC 2.7.4.6
   ATP + dIDP <-> ADP + dITP(4-)  (cytosol)
   Genes: WP_000963846.1

51. ATP:nucleoside-phosphate phosphotransferase
   ATP + Nucleoside phosphate <-> ADP + Nucleoside diphosphate  (cytosol)
   Genes: WP_000046966.1 or SA03_RS15175

52. 5-Nucleotidase (dAMP), EC 3.1.3.5, 3.1.3.89
   dAMP(2-) + H2O -> 2-deoxyadenosine + phosphate  (cytosol)
   Genes: SA03_RS23875 or SA03_RS16075 or SA03_RS22450

53. Deoxyadenosine Deaminase, EC 3.5.4.4
   2-deoxyadenosine + H2O + H+ -> Deoxyinosine + Ammonium  (cytosol)
   Genes: SA03_RS22725 or WP_000565565.1

54. 5-Nucleotidase (AMP), EC 3.1.3.5
   AMP + H2O -> Adenosine + phosphate  (cytosol)
   Genes: SA03_RS22450 or SA03_RS23875 or SA03_RS16075

55. Adenosine Kinase, EC 2.7.1.20, 2.7.1.74
   Adenosine + ATP -> ADP + AMP + H+  (cytosol)
   Genes: SA03_RS09135 or WP_001270913.1

56. 5-Nucleotidase (dGMP), EC 3.1.3.5, 3.1.3.89
   dGMP + H2O -> Deoxyguanosine + phosphate  (cytosol)
   Genes: SA03_RS16075 or SA03_RS23875 or SA03_RS22450

57. 3, 5-Cyclic-Nucleotide Phosphodiesterase, EC 3.1.4.17, 3.1.4.35
   3,5-cyclic GMP(1-) + H2O -> GMP + H+  (cytosol)
   Genes: SA03_RS24360

58. Guanylate Kinase (GMP:ATP), EC 2.7.4.8
   ATP + GMP <-> ADP + GDP  (cytosol)
   Genes: (WP_000046966.1 or SA03_RS15175) or (WP_000046966.1 or SA03_RS15175)

59. guanylate kinase (GMPdATP), EC 2.7.4.8
   dATP + GMP <-> dADP + GDP  (cytosol)
   Genes: WP_000046966.1 or SA03_RS15175

60. adenylate kinase (dATP)
   AMP + dATP <-> ADP + dADP  (cytosol)
   Genes: 1265636.3.1977_17.peg

61. Nucleoside-Diphosphate Kinase (ATP:dADP), EC 2.7.4.6
   ATP + dADP <-> ADP + dATP  (cytosol)
   Genes: SA03_RS24790 or WP_000963846.1

62. ATP:AMP Phosphotransferase Ec:2.7.4.11
   ATP + dAMP(2-) <-> ADP + dADP  (cytosol)
   Genes: WP_001220237.1 or SA03_RS16105

63. GMP Reductase, EC 1.7.1.7
   GMP + 2 H+ + NADPH -> IMP + NADP+ + Ammonium  (cytosol)
   Genes: 1265636.3.443.peg

64. Adenylosuccinate Synthase, EC 6.3.4.4
   L-aspartate + GTP + IMP -> N6-(1,2-Dicarboxyethyl)-AMP + GDP + 2 H+ + phosphate  (cytosol)
   Genes: 1265636.3.4556.peg

65. IMP Dehydrogenase, EC 1.1.1.205
   H2O + IMP + NAD+ -> H+ + NADH + Xanthosine 5-phosphate  (cytosol)
   Genes: 1265636.3.2569_19.peg

66. GMP Synthase, EC 6.3.5.2
   ATP + L-glutamine + H2O + Xanthosine 5-phosphate -> AMP + L-glutamate + GMP + 2 H+ + Diphosphate  (cytosol)
   Genes: 1265636.3.2570_17.peg

67. 5-Nucleotidase (GMP), EC 3.1.3.5
   GMP + H2O -> Guanosine + phosphate  (cytosol)
   Genes: SA03_RS22450 or SA03_RS23875 or SA03_RS16075

68. Guanosine ribohydrolase, EC 3.2.2.1
   Guanosine + H2O -> Guanine + D-ribose  (cytosol)
   Genes: SA03_RS23960

69. guanosine kinase, EC 2.7.1.73
   ATP + Guanosine -> ADP + GMP + H+  (cytosol)
   Genes: SA03_RS16090

70. Guanosine Aminohydrolase, EC 3.5.4.15
   Guanosine + H2O + H+ <-> Ammonium + xanthosine  (cytosol)
   Genes: SA03_RS20715

71. Xanthosine hydrolase, EC 3.2.2.8
   H2O + xanthosine -> D-ribose + Xanthine  (cytosol)
   Genes: SA03_RS23960

72. 5-Nucleotidase (XMP), EC 3.1.3.5
   H2O + Xanthosine 5-phosphate -> phosphate + xanthosine  (cytosol)
   Genes: SA03_RS16075 or SA03_RS23875 or SA03_RS22450

73. Ribonucleoside-Diphosphate Reductase (ADP), EC 1.17.4.1
   ADP + Reduced thioredoxin -> dADP + H2O + Oxidized thioredoxin  (cytosol)
   Genes: SA03_RS25060 or (SA03_RS10455 and SA03_RS10465 and SA03_RS10460) or SA03_RS25055

74. Ribonucleoside-Diphosphate Reductase (GDP), EC 1.17.4.1
   GDP + Reduced thioredoxin -> dGDP + H2O + Oxidized thioredoxin  (cytosol)
   Genes: SA03_RS25060 or (SA03_RS10460 and SA03_RS10465 and SA03_RS10455) or SA03_RS25055

75. Ribonucleoside-Diphosphate Reductase (UDP), EC 1.17.4.1
   Reduced thioredoxin + UDP -> dUDP + H2O + Oxidized thioredoxin  (cytosol)
   Genes: SA03_RS25060 or (SA03_RS10455 and SA03_RS10465 and SA03_RS10460) or SA03_RS25055

76. ribonucleoside-triphosphate reductase (ATP), EC 1.17.4.2
   ATP + Reduced thioredoxin -> dATP + H2O + Oxidized thioredoxin  (cytosol)
   Genes: SA03_RS27085

77. ribonucleoside-triphosphate reductase (GTP), EC 1.17.4.2
   GTP + Reduced thioredoxin -> dGTP + H2O + Oxidized thioredoxin  (cytosol)
   Genes: SA03_RS27085

78. Sulfate Adenylyltransferase, EC 2.7.7.4
   ATP + H+ + sulfate -> 5-adenylyl sulfate(2-) + Diphosphate  (cytosol)
   Genes: 1265636.3.113_9.peg or 1265636.3.114_10.peg

79. Adenylyl-Sulfate Kinase, EC 2.7.1.25
   5-adenylyl sulfate(2-) + ATP -> ADP + H+ + Phosphoadenosine phosphosulfate  (cytosol)
   Genes: 1265636.3.112.peg

80. 3, 5-Bisphosphate Nucleotidase (Paps), EC 3.1.3.7
   H2O + Phosphoadenosine phosphosulfate -> 5-adenylyl sulfate(2-) + phosphate  (cytosol)
   Genes: WP_001241923.1

81. Thymidine Kinase (ATP:Thymidine), EC 2.7.1.145, 2.7.1.21
   ATP + Thymidine -> ADP + dTMP + H+  (cytosol)
   Genes: (SA03_RS18135 or WP_000068097.1) or WP_001173663.1

82. UMP Kinase, EC 2.7.4.14, 2.7.4.22, 2.7.4.4
   ATP + UMP <-> ADP + UDP  (cytosol)
   Genes: (WP_001220237.1 or SA03_RS16105) or (WP_000046966.1 or SA03_RS15175)

83. ITPcytidine 5-phosphotransferase, EC 2.7.4.14
   Cytidine + ITP(3-) -> CMP + H+ + IDP(3-)  (cytosol)
   Genes: (SA03_RS18910 or WP_000125007.1) or (SA03_RS07980 or WP_000806795.1)

84. Nucleoside-Diphosphate Kinase (ATP:IDP), EC 2.7.4.6
   ATP + IDP(3-) <-> ADP + ITP(3-)  (cytosol)
   Genes: SA03_RS24790 or WP_000963846.1

Subsystem: Nucleotide interconversion